One subsystem of bin20.fa_assembly.RAST.mdl (vicru93/Community-scale-metabolic-modelling-in-AD), a genome-scale metabolic model of an organism or community that the file does not name: 6 reactions and 16 genes.
The model file names no subsystems; reactions are grouped by the subsystem or pathway that their identifiers have in BiGG, VMH, KEGG or MetaCyc, so a group may be only a fragment of its pathway.

1. murein D,D-endopeptidase (murein4px4p) (periplasm)
   H2O + two disacharide linked murein units, tetrapeptide corsslinked tetrapeptide (A2pm->D-ala) (middle of chain) <-> two linked disacharide tetrapeptide murein units (uncrosslinked, middle of chain)  (cytosol)
   Genes: bin20.fa_assembly.RAST.CDS.756_mRNA and bin20.fa_assembly.RAST.CDS.757_mRNA and bin20.fa_assembly.RAST.CDS.97 and bin20.fa_assembly.RAST.CDS.757 and bin20.fa_assembly.RAST.CDS.756 and bin20.fa_assembly.RAST.CDS.753 and bin20.fa_assembly.RAST.CDS.97_mRNA and bin20.fa_assembly.RAST.CDS.753_mRNA

2. N-Acetyl-D-glucosamine(anhydrous)N-Acetylmuramyl-tripeptide amidase
   H2O + N-Acetyl-D-glucosamine(anhydrous)N-Acetylmuramyl-tripeptide <-> L-alanine-D-glutamate-meso-2,6-diaminoheptanedioate + N-Acetyl-D-glucosamine(anhydrous)N-Acetylmuramic acid  (cytosol)
   Genes: bin20.fa_assembly.RAST.CDS.506 and bin20.fa_assembly.RAST.CDS.1194 and bin20.fa_assembly.RAST.CDS.506_mRNA and bin20.fa_assembly.RAST.CDS.375_mRNA and bin20.fa_assembly.RAST.CDS.949 and bin20.fa_assembly.RAST.CDS.375 and bin20.fa_assembly.RAST.CDS.949_mRNA and bin20.fa_assembly.RAST.CDS.1194_mRNA

3. anhydrous-N-Acetylmuramyl-tripeptide amidase
   H2O + 1,6-anhydrous-N-Acetylmuramyl-tripeptide <-> L-alanine-D-glutamate-meso-2,6-diaminoheptanedioate + 1,6-anhydrous-N-Acetylmuramate  (cytosol)
   Genes: bin20.fa_assembly.RAST.CDS.506 and bin20.fa_assembly.RAST.CDS.1194 and bin20.fa_assembly.RAST.CDS.506_mRNA and bin20.fa_assembly.RAST.CDS.375_mRNA and bin20.fa_assembly.RAST.CDS.949 and bin20.fa_assembly.RAST.CDS.375 and bin20.fa_assembly.RAST.CDS.949_mRNA and bin20.fa_assembly.RAST.CDS.1194_mRNA

4. anhydrous-N-Acetylmuramyl-tetrapeptide amidase
   H2O + 1,6-anhydrous-N-Acetylmuramyl-tetrapeptide <-> L-alanine-D-glutamate-meso-2,6-diaminoheptanedioate-D-alanine + 1,6-anhydrous-N-Acetylmuramate  (cytosol)
   Genes: bin20.fa_assembly.RAST.CDS.506 and bin20.fa_assembly.RAST.CDS.1194 and bin20.fa_assembly.RAST.CDS.506_mRNA and bin20.fa_assembly.RAST.CDS.375_mRNA and bin20.fa_assembly.RAST.CDS.949 and bin20.fa_assembly.RAST.CDS.375 and bin20.fa_assembly.RAST.CDS.949_mRNA and bin20.fa_assembly.RAST.CDS.1194_mRNA

5. N-Acetyl-D-glucosamine(anhydrous)N-Acetylmuramyl-tetrapeptide amidase
   H2O + N-Acetyl-D-glucosamine(anhydrous)N-Acetylmuramyl-tetrapeptide <-> L-alanine-D-glutamate-meso-2,6-diaminoheptanedioate-D-alanine + N-Acetyl-D-glucosamine(anhydrous)N-Acetylmuramic acid  (cytosol)
   Genes: bin20.fa_assembly.RAST.CDS.506 and bin20.fa_assembly.RAST.CDS.1194 and bin20.fa_assembly.RAST.CDS.506_mRNA and bin20.fa_assembly.RAST.CDS.375_mRNA and bin20.fa_assembly.RAST.CDS.949 and bin20.fa_assembly.RAST.CDS.375 and bin20.fa_assembly.RAST.CDS.949_mRNA and bin20.fa_assembly.RAST.CDS.1194_mRNA

6. murein D,D-endopeptidase (murein4px4px4p) (periplasm)
   H2O + three disacharide linked murein units (tetrapeptide crosslinked tetrapeptide (A2pm->D-ala) & tetrapeptide corsslinked tetrapeptide (A2pm->D-ala)) (middle of chain) <-> three disacharide linked murein units (tetrapeptide crosslinked tetrapeptide (A2pm->D-ala), one uncrosslinked tetrapaptide) (middle of chain)  (cytosol)
   Genes: bin20.fa_assembly.RAST.CDS.756_mRNA and bin20.fa_assembly.RAST.CDS.757_mRNA and bin20.fa_assembly.RAST.CDS.97 and bin20.fa_assembly.RAST.CDS.757 and bin20.fa_assembly.RAST.CDS.756 and bin20.fa_assembly.RAST.CDS.753 and bin20.fa_assembly.RAST.CDS.97_mRNA and bin20.fa_assembly.RAST.CDS.753_mRNA

Genes: bin20.fa_assembly.RAST.CDS.756_mRNA, bin20.fa_assembly.RAST.CDS.757_mRNA, bin20.fa_assembly.RAST.CDS.97, bin20.fa_assembly.RAST.CDS.757, bin20.fa_assembly.RAST.CDS.756, bin20.fa_assembly.RAST.CDS.753, bin20.fa_assembly.RAST.CDS.97_mRNA, bin20.fa_assembly.RAST.CDS.753_mRNA, bin20.fa_assembly.RAST.CDS.506, bin20.fa_assembly.RAST.CDS.1194, bin20.fa_assembly.RAST.CDS.506_mRNA, bin20.fa_assembly.RAST.CDS.375_mRNA, bin20.fa_assembly.RAST.CDS.949, bin20.fa_assembly.RAST.CDS.375, bin20.fa_assembly.RAST.CDS.949_mRNA, bin20.fa_assembly.RAST.CDS.1194_mRNA

Subsystem: Murein Recycling